Pantothenate and CoA biosynthesis in an organism or community that the file does not name
Subsystem of Veillonella_4 (cgj-tang/MAMBO_MCMC_run), a genome-scale metabolic model of an organism or community that the file does not name. It holds 11 reactions and 7 genes.
The model file names no subsystems; reactions are grouped by the subsystem or pathway that their identifiers have in BiGG, VMH, KEGG or MetaCyc, so a group may be only a fragment of its pathway.

- ATP + PAN ⇌ ADP + 4-phosphopantothenate in the cytosol_0. ATP:pantothenate 4'-phosphotransferase (EC 2.7.1.33), encoded by kb|g.1737.peg.1655.
- CTP + L-Cysteine + 4-phosphopantothenate → PPi + CMP + (R)-4'-Phosphopantothenoyl-L-cysteine in the cytosol_0. phosphopantothenate-cysteine ligase (EC 6.3.2.5), encoded by kb|g.1737.peg.1422.
- H+ + (R)-4'-Phosphopantothenoyl-L-cysteine → CO2 + Phosphopantetheine in the cytosol_0. N-[(R)-4'-Phosphopantothenoyl]-L-cysteine carboxy-lyase (EC 4.1.1.36), encoded by (kb|g.1737.peg.1422) and (kb|g.1737.peg.1422).
- ATP + Phosphopantetheine ⇌ PPi + Dephospho-CoA in the cytosol_0. ATP:pantetheine-4'-phosphate adenylyltransferase (EC 2.7.7.3), encoded by kb|g.1737.peg.1407.
- ATP + Dephospho-CoA → ADP + CoA in the cytosol_0. ATP:dephospho-CoA 3'-phosphotransferase (EC 2.7.1.24), encoded by kb|g.1737.peg.1362.
- ATP + L-Cysteine + 4-phosphopantothenate → PPi + AMP + (R)-4'-Phosphopantothenoyl-L-cysteine in the cytosol_0. 4 Phosphopantothenate L cysteine ligase (EC 6.3.2.5, 6.3.2.51), encoded by kb|g.1737.peg.1422.
- CoA + apo-ACP ⇌ Adenosine 3-5-bisphosphate + ACP in the cytosol_0. CoA:apo-[acyl-carrier-protein] pantetheinephosphotransferase (EC 2.7.8.-, 2.7.8.7), encoded by kb|g.1737.peg.2.
- NADPH + H+ + ALCTT ⇌ NADP + 2,3-Dihydroxy-isovalerate in the cytosol_0. 2,3-Dihydroxy-3-methylbutanoate:NADP+ oxidoreductase (isomerizing) (EC 1.1.1.86), encoded by kb|g.1737.peg.608.
- 2,3-Dihydroxy-isovalerate → H2O + 3-Methyl-2-oxobutanoate in the cytosol_0. 2,3-Dihydroxy-3-methylbutanoate hydro-lyase (EC 4.2.1.9), encoded by kb|g.1737.peg.751.
- H2O + 3-Methyl-2-oxobutanoate + 5-10-Methylenetetrahydrofolate → Tetrahydrofolate + 2-Dehydropantoate in the cytosol_0. 5,10-Methylenetetrahydrofolate:3-methyl-2-oxobutanoate (EC 2.1.2.11), encoded by unknown gene.
- NADP + Pantoate ⇌ NADPH + H+ + 2-Dehydropantoate in the cytosol_0. Pantoate NADP 2 oxidoreductase (EC 1.1.1.169), encoded by kb|g.1737.peg.608.

Genes: kb|g.1737.peg.1362, kb|g.1737.peg.1422, kb|g.1737.peg.751, kb|g.1737.peg.1655, kb|g.1737.peg.2, kb|g.1737.peg.608, kb|g.1737.peg.1407